# Citrate cycle (TCA cycle) - Bacteroides fragilis NCTC 9343
KEGG pathway bfs00020
Organism: Bacteroides fragilis NCTC 9343 (Prokaryotes > Bacteria > Bacteroidota > Bacteroides)
Derived from the reference map by orthology, which does not show that the pathway is active here.
Class: Metabolism > Carbohydrate metabolism

Citrate cycle (TCA cycle, Krebs cycle) (module M00009, complete in this genome)
(1) Acetyl-CoA + Oxaloacetate <=> Citrate. Citrate + CoA <=> Acetyl-CoA + H2O + Oxaloacetate (R00351, EC 2.3.3.1). Catalysed by citrate synthase: BF9343_3448.
(2) Citrate <=> Isocitrate. Citrate <=> cis-Aconitate + H2O (R01325, EC 4.2.1.3). Catalysed by aconitate hydratase: acn (BF9343_3450). Then: Isocitrate <=> cis-Aconitate + H2O (R01900, EC 4.2.1.3). Catalysed by aconitate hydratase: acn. Alternatively: Citrate <=> Isocitrate (R01324, EC 4.2.1.3). Catalysed by aconitate hydratase: acn.
(3) Isocitrate => 2-Oxoglutarate. Isocitrate + NADP+ <=> Oxalosuccinate + NADPH + H+ (R01899, EC 1.1.1.42). Catalysed by isocitrate dehydrogenase: icd (BF9343_3449). Then: Oxalosuccinate <=> 2-Oxoglutarate + CO2 (R00268, EC 1.1.1.42). Catalysed by isocitrate dehydrogenase: icd. Alternatively: Isocitrate + NADP+ <=> 2-Oxoglutarate + CO2 + NADPH + H+ (R00267, EC 1.1.1.42). Catalysed by isocitrate dehydrogenase: icd.
(4) 2-Oxoglutarate + Enzyme N6-(lipoyl)lysine => [Dihydrolipoyllysine-residue succinyltransferase] S-succinyldihydrolipoyllysine. Reaction R00621 then R03316 or R01700. No gene is listed for this step.
(5) [Dihydrolipoyllysine-residue succinyltransferase] S-succinyldihydrolipoyllysine <=> Succinyl-CoA + Enzyme N6-(dihydrolipoyl)lysine. Succinyl-CoA + Enzyme N6-(dihydrolipoyl)lysine <=> CoA + [Dihydrolipoyllysine-residue succinyltransferase] S-succinyldihydrolipoyllysine (R02570, EC 2.3.1.61). Catalysed by 2-oxoglutarate dehydrogenase E2 component (dihydrolipoamide succinyltransferase): BF9343_1554.
(6) Enzyme N6-(dihydrolipoyl)lysine <=> Enzyme N6-(lipoyl)lysine. Enzyme N6-(dihydrolipoyl)lysine + NAD+ <=> Enzyme N6-(lipoyl)lysine + NADH + H+ (R07618, EC 1.8.1.4). Catalysed by dihydrolipoyl dehydrogenase: pdhD (BF9343_0023), lpd (BF9343_1551).
Alternative to steps 4-5: 2-Oxoglutarate <=> Succinyl-CoA. 2 Reduced ferredoxin + Succinyl-CoA + CO2 + 2 H+ <=> 2 Oxidized ferredoxin + 2-Oxoglutarate + CoA (R01197, EC 1.2.7.11, 1.2.7.3). Catalysed by 2-oxoglutarate/2-oxoacid ferredoxin oxidoreductase subunit alpha: porA (BF9343_4129), BF9343_1575; 2-oxoglutarate/2-oxoacid ferredoxin oxidoreductase subunit beta: porB (BF9343_4130), BF9343_1573; 2-oxoglutarate ferredoxin oxidoreductase subunit delta: BF9343_1576; 2-oxoglutarate ferredoxin oxidoreductase subunit gamma: BF9343_1572.
(7) Succinyl-CoA <=> Succinate. ATP + Succinate + CoA <=> ADP + Orthophosphate + Succinyl-CoA (R00405, EC 6.2.1.5). Catalysed by succinyl-CoA synthetase alpha subunit: sucD (BF9343_2267); succinyl-CoA synthetase beta subunit: sucC (BF9343_2268).
(8) Succinate <=> Fumarate. Quinone + Succinate <=> Hydroquinone + Fumarate (R02164, EC 1.3.5.1). Catalysed by succinate dehydrogenase flavoprotein subunit: BF9343_4225; succinate dehydrogenase iron-sulfur subunit: BF9343_4226; succinate dehydrogenase cytochrome b subunit: BF9343_4224.
(9) Fumarate <=> (S)-Malate. (S)-Malate <=> Fumarate + H2O (R01082, EC 4.2.1.2). Catalysed by fumarate hydratase, class I: fumB (BF9343_0574).
(10) (S)-Malate <=> Oxaloacetate. (S)-Malate + NAD+ <=> Oxaloacetate + NADH + H+ (R00342, EC 1.1.1.37). Catalysed by malate dehydrogenase: mdh (BF9343_3653), BF9343_0467.

Further reactions
Pyruvate <=> Acetyl-CoA. 2 Reduced ferredoxin + Acetyl-CoA + CO2 + 2 H+ <=> 2 Oxidized ferredoxin + Pyruvate + CoA (R01196, EC 1.2.7.1, 1.2.7.11). Catalysed by 2-oxoglutarate/2-oxoacid ferredoxin oxidoreductase subunit alpha: porA, BF9343_1575; 2-oxoglutarate/2-oxoacid ferredoxin oxidoreductase subunit beta: porB, BF9343_1573; pyruvate-ferredoxin/flavodoxin oxidoreductase: nifJ (BF9343_3082).
Oxaloacetate => Phosphoenolpyruvate. ATP + Oxaloacetate <=> ADP + Phosphoenolpyruvate + CO2 (R00341, EC 4.1.1.49). Catalysed by phosphoenolpyruvate carboxykinase (ATP): pckA (BF9343_4134).
Pyruvate => Oxaloacetate. ATP + Pyruvate + HCO3- <=> ADP + Orthophosphate + Oxaloacetate (R00344, EC 6.4.1.1). Catalysed by pyruvate carboxylase subunit B: BF9343_2733, BF9343_1872.

Modules complete in this genome
Citrate cycle, first carbon oxidation, oxaloacetate => 2-oxoglutarate (M00010)
Citrate cycle, second carbon oxidation, 2-oxoglutarate => oxaloacetate (M00011)
Gluconeogenesis, oxaloacetate => fructose-6P (M00003)
Citrate cycle (TCA cycle, Krebs cycle) (M00009)
Pyruvate oxidation, pyruvate => acetyl-CoA (M00307)
